# Nonribosomal peptide structures - Rhizobium sp. N731
KEGG pathway rhx01054
Organism: Rhizobium sp. N731 (Prokaryotes > Bacteria > Alphaproteobacteria > Rhizobium)
Projected from a reference pathway through KEGG orthologs, so not all of it need apply to this organism.
Class: Metabolism > Metabolism of terpenoids and polyketides

[Genes]
AMK02_CH02854: Asp/Glu/hydantoin racemase protein [K01779; EC 5.1.1.13]
